Pyruvate metabolism in Staphylococcus lugdunensis VCU139
Subsystem of AGORA2 Staphylococcus lugdunensis VCU139, a genome-scale metabolic model of Staphylococcus lugdunensis VCU139, version 2.01. It holds 26 reactions and 38 genes.

- Aminoacetaldehyde + H2O + NAD+ ⇌ Glycine + 2 H+ + NADH in the cytosol. aldehyde dehydrogenase (aminoacetaldehyde, nad[c]) (EC 1.2.1.3), encoded by SEVCU139_RS04850 or AL499_RS10990 [WP_002492362.1] or SEVCU139_RS08305 or AL499_RS08990 [WP_002492505.1] or AL499_RS11630 [WP_002492707.1].
- Acyl coenzyme A + H2O ⇌ R total + CoA + 2 H+ in the cytosol. Acyl-CoA hydrolase, encoded by SEVCU139_RS08080.
- (R)-Acetoin + NAD+ → Diacetyl + H+ + NADH in the cytosol. acetoin dehydrogenase (EC 1.1.1.5), encoded by SEVCU139_RS07505.
- (R)-Acetoin ⇌ (S)-Acetoin in the cytosol. (R)-Acetoin racemase, encoded by rpe [WP_002459326.1] or SEVCU139_RS09815.
- NAD+ + (S)-2-Hydroxyglutarate ⇌ 2-Oxoglutarate + H+ + NADH in the cytosol. (S)-alpha-hydroxyglutarate dehydrogenase, encoded by serA [WP_002492639.1].
- D-Glyceraldehyde + H+ + NADH ⇌ Glycerol + NAD+ in the cytosol. alcohol dehydrogenase (glycerol) (EC 1.1.1.1), encoded by SEVCU139_RS10415 or AL499_RS08885 [WP_002492542.1] or AL499_RS10685 [WP_002492264.1].
- glycerone + Phosphoenolpyruvate → Dihydroxyacetone phosphate + Pyruvate in the cytosol. Dihydroxyacetone phosphotransferase (EC 2.7.1.121), encoded by SEVCU139_RS10145 or SEVCU139_RS10145.
- 2-Oxobutanoate + H+ + Pyruvate → (S)-2-Aceto-2-hydroxybutanoate + CO2 in the cytosol. 2-aceto-2-hydroxybutanoate synthase (EC 2.2.1.6), encoded by AL499_RS11330 [WP_002461439.1] or alsS [WP_002492484.1].
- D-lactate + NAD+ ⇌ H+ + NADH + Pyruvate in the cytosol. D-Lactate Dehydrogenase (EC 1.1.1.28), encoded by SEVCU139_RS05660 or SEVCU139_RS05660.
- CoA + Pyruvate → Acetyl-CoA + Formate in the cytosol. pyruvate formate lyase (EC 2.3.1.54), encoded by SEVCU139_RS06865 or SEVCU139_RS06860.
- Acetaldehyde + CoA + NAD+ ⇌ Acetyl-CoA + H+ + NADH in the cytosol. acetaldehyde dehydrogenase (acetylating) (EC 1.2.1.10), no gene assigned.
- Acetyl-CoA + Carboxybiotin-carboxyl-carrier protein → Holocarboxylase (biotin covalent bound to Lys residue of apoC) + Malonyl-CoA in the cytosol. Acetyl-CoA:carbon-dioxide ligase (ADP-forming) (EC 6.4.1.2), encoded by SEVCU139_RS06890 and SEVCU139_RS06895.
- Acetyl-CoA + phosphate ⇌ Acetyl phosphate + CoA in the cytosol. phosphotransacetylase (EC 2.3.1.8), encoded by SEVCU139_RS10480 or pta [WP_002459883.1].
- Acetate + ATP ⇌ Acetyl phosphate + ADP in the cytosol. acetate kinase (EC 2.7.2.1), encoded by AL499_RS00470 [WP_002458863.1] or SEVCU139_RS07625.
- Acetyl phosphate + H2O → Acetate + H+ + phosphate in the cytosol. acylphosphatase (2) (EC 3.6.1.7), encoded by SEVCU139_RS08720.
- H2O + Pyruvate + Ubiquinone-8 → Acetate + CO2 + Ubiquinol-8 in the cytosol. pyruvate oxidase (EC 1.2.2.2), encoded by SEVCU139_RS05525 or SEVCU139_RS05525.
- H+ + Pyruvate → Acetaldehyde + CO2 in the cytosol. pyruvate decarboxylase (EC 4.1.1.1), encoded by (SEVCU139_RS06705 or AL499_RS07665 [WP_002492518.1]) or (SEVCU139_RS06705 or AL499_RS07665 [WP_002492518.1]).
- H+ + O2 + phosphate + Pyruvate → Acetyl phosphate + CO2 + Hydrogen peroxide in the cytosol. pyruvate oxidase (EC 1.2.3.3), encoded by AL499_RS08880 [WP_002460466.1].
- H2O + (R)-S-lactoylglutathionate(1-) → Reduced glutathione + H+ + D-lactate in the cytosol. Hydroxyacylglutathione Hydrolase (EC 3.1.2.6), encoded by AL499_RS01205 [WP_002459013.1] or SEVCU139_RS00815.
- 2 Ferricytochrome c + D-lactate → 2 Ferrocytochrome C + 2 H+ + Pyruvate in the cytosol. D-Lactate dehydrogenase irreversible (EC 1.1.2.4, 1.1.2.5), encoded by SEVCU139_RS05660.
- D-lactate + Ubiquinone-8 → Pyruvate + Ubiquinol-8 in the cytosol. D-lactate dehydrogenase (EC 1.1.2.4), encoded by SEVCU139_RS05660.
- H2O + (S)-lactaldehyde + NAD+ → 2 H+ + L-lactate + NADH in the cytosol. Lactaldehyde Dehydrogenase (EC 1.2.1.22), encoded by SEVCU139_RS05415.
- L-lactate → Acetaldehyde + Formate in the cytosol. S lactate acetaldehyde lyase formate forming, encoded by SEVCU139_RS04940.
- 2 Ferricytochrome c + L-lactate → 2 Ferrocytochrome C + 2 H+ + Pyruvate in the cytosol. L-Lactate dehydrogenase, irreversible, encoded by SEVCU139_RS05505 or AL499_RS07075 [WP_002460942.1] or AL499_RS08900 [WP_002492388.1] or SEVCU139_RS01500.
- L-lactate + Ubiquinone-8 → Pyruvate + Ubiquinol-8 in the cytosol. L-Lactate dehydrogenase (ubiquinone) (EC 1.1.2.3), encoded by AL499_RS07075 [WP_002460942.1] or AL499_RS08900 [WP_002492388.1] or SEVCU139_RS01500 or SEVCU139_RS05505.
- L-lactate + Menaquinone 8 → Menaquinol 8 + Pyruvate in the cytosol. L-Lactate dehydrogenase (menaquinone) (EC 1.1.2.3), encoded by SEVCU139_RS05505 or AL499_RS08900 [WP_002492388.1] or AL499_RS07075 [WP_002460942.1] or SEVCU139_RS01500.

Genes: SEVCU139_RS04850, AL499_RS10990, SEVCU139_RS08305, AL499_RS08990, AL499_RS11630, SEVCU139_RS06890, SEVCU139_RS06895, AL499_RS11330, alsS, AL499_RS00470, SEVCU139_RS07625, SEVCU139_RS08080, SEVCU139_RS07505, rpe, SEVCU139_RS09815, SEVCU139_RS08720, serA, SEVCU139_RS10415, AL499_RS08885, AL499_RS10685, SEVCU139_RS10145, SEVCU139_RS05660, AL499_RS01205, SEVCU139_RS00815, SEVCU139_RS04940, SEVCU139_RS05415, SEVCU139_RS05505, AL499_RS07075, AL499_RS08900, SEVCU139_RS01500, SEVCU139_RS06865, SEVCU139_RS06860, SEVCU139_RS05525, SEVCU139_RS10480, pta, SEVCU139_RS06705, AL499_RS07665, AL499_RS08880